Lactobacillus crispatus strain VMC1 (Tjmoutinho/Lactobacillus): Primary bile acid biosynthesis
Organism: Lactobacillus crispatus
6 reactions and 2 genes.
The model file names no subsystems; reactions are grouped by the subsystem or pathway that their identifiers have in BiGG, VMH, KEGG or MetaCyc, so a group may be only a fragment of its pathway.

- H2O + Taurochenodeoxycholate <-> Taurine + Chenodiol in the cytosol. chenodeoxycholoyltaurine amidohydrolase (EC 3.5.1.24, 3.5.1.74), encoded by 47770__SBML_DOTSBML_DOT__peg.1474.
- H2O + Taurocholate <-> Taurine + Cholate in the cytosol. Taurocholate amidohydrolase (EC 3.5.1.24), encoded by 47770__SBML_DOTSBML_DOT__peg.1474.
- H2O + Glycocholate <-> Glycine + Cholate in the cytosol. Glycocholate amidohydrolase (EC 3.5.1.24), encoded by 47770__SBML_DOTSBML_DOT__peg.1474.
- H2O + Glycochenodeoxycholate <-> Glycine + Chenodiol in the cytosol. Glycochenodeoxycholate amidohydrolase (EC 3.5.1.24), encoded by 47770__SBML_DOTSBML_DOT__peg.1474.
- Propionyl-CoA + Choloyl-CoA <-> CoA + 3alpha,7alpha,12alpha-Trihydroxy-5beta-24-oxocholestanoyl-CoA in the cytosol. 3alpha,7alpha,12alpha-trihydroxy-5beta-cholanoyl-CoA:propanoyl-CoA C-acyltransferase (EC 2.3.1.176), encoded by 47770__SBML_DOTSBML_DOT__peg.1791.
- Propionyl-CoA + Chenodeoxycholoyl-CoA <-> CoA + 3alpha,7alpha-Dihydroxy-5beta-24-oxocholestanoyl-CoA in the cytosol. Propanoyl-CoA:acetyl-CoA C-acyltransferase (EC 2.3.1.176), encoded by 47770__SBML_DOTSBML_DOT__peg.1791.

Genes: 47770__SBML_DOTSBML_DOT__peg.1474, 47770__SBML_DOTSBML_DOT__peg.1791